Aromatic Compound degradation in an organism or community that the file does not name
Subsystem of SRR9222047.asm1 (Gibbons-Lab/2021_microbiome_course_data), a genome-scale metabolic model of an organism or community that the file does not name. It holds 4 reactions and 1 gene.
The model file names no subsystems; reactions are grouped by the subsystem or pathway that their identifiers have in BiGG, VMH, KEGG or MetaCyc, so a group may be only a fragment of its pathway.

1. Benzoylsuccinyl-CoA thiolase (BSCT)
   CoA + 4 H+ + O-Succinylbenzoyl-CoA ⇌ Benzoyl-CoA + Succinyl-CoA  (cytosol)

2. Benzyl alcohol dehydrogenase (BZALDH), EC 1.1.1.1, 1.1.1.21, 1.1.1.90
   Benzyl alcohol + NAD+ ⇌ Benzaldehyde + H+ + NADH  (cytosol)
   Genes: k141_29_13

3. Benzaldehyde dehydrogenase (BZDH), EC 1.2.1.28, 1.2.1.29
   Benzaldehyde + H2O + NAD+ ⇌ Benzoate + 2 H+ + NADH  (cytosol)

4. Benzoate CoA ligase (BCOALIG), EC 6.2.1.25
   ATP + Benzoate + CoA + 4 H+ → AMP + Benzoyl-CoA + Diphosphate  (cytosol)